Inositol phosphate metabolism in Chlamydia trachomatis serovar G (strain G/11222)
Subsystem of Path2Models BMID000000142437, a genome-scale metabolic model of Chlamydia trachomatis serovar G (strain G/11222). It holds 1 reaction and 2 genes.
The model assigns no subsystems; reactions are grouped by the KEGG pathway of their KEGG reaction, so a group may be only a fragment of its pathway. Arrows are two-way because the pipeline did not curate directions.

1. D-glyceraldehyde-3-phosphate aldose-ketose-isomerase, EC 5.3.1.1
   glycerone phosphate <=> D-glyceraldehyde 3-phosphate  (intracellular)
   Genes: G11222_01685 or MetaCyc_GJU4_346_MONOMER
   KEGG R01015